Citric acid cycle in Pseudomonas aeruginosa E2
Subsystem of AGORA2 Pseudomonas aeruginosa E2, a genome-scale metabolic model of Pseudomonas aeruginosa E2, version 2.01. It holds 24 reactions and 30 genes.
Reactions are grouped by the subsystem they have in other AGORA2 strains.

1. succinate dehyrdogenase (SUCD4), EC 1.3.99.1
   FADH2 + Ubiquinone-8 <-> FAD + Ubiquinol-8  (cytoplasm)
   Genes: ((P998_RS20460 or WP_003087407.1) and P998_RS20455) or P998_RS20470 or P998_RS20465

2. 3-Carboxy-1-hydroxypropyl-ThPP:lipoamide (3CARLPDH), EC 1.2.4.2
   3-Carboxy-1-hydroxypropyl-ThPP + lipoamide <-> S-Succinyldihydrolipoamide + Thiamine diphosphate  (cytoplasm)
   Genes: 1163395.3.3421_13.peg or 1163395.3.3422_12.peg or 1163395.3.3423_11.peg

3. 2-oxoglutarate dehydrogenase (r0163c), EC 1.2.4.2
   2-Oxoglutarate + H+ + Thiamine diphosphate -> 3-Carboxy-1-hydroxypropyl-ThPP + CO2  (cytoplasm)
   Genes: 1163395.3.3421_13.peg or 1163395.3.3422_12.peg or 1163395.3.3423_11.peg

4. aconitase (half-reaction A, Citrate hydro-lyase) (ACONTa), EC 4.2.1.3
   Citrate <-> cis-Aconitate + H2O  (cytoplasm)
   Genes: P998_RS19430 or ((P998_RS19430 or P998_RS20570) and (P998_RS20570 or WP_003105996.1))

5. aconitase (half-reaction B, Isocitrate hydro-lyase) (ACONTb), EC 4.2.1.3
   cis-Aconitate + H2O <-> Isocitrate  (cytoplasm)
   Genes: P998_RS19430 or ((P998_RS20570 or WP_003105996.1) and (P998_RS20570 or P998_RS19430))

6. Isocitrate Dehydrogenase (NADP) (ICDHy), EC 1.1.1.42
   Isocitrate + NADP+ -> 2-Oxoglutarate + CO2 + NADPH  (cytoplasm)
   Genes: 1163395.3.2346_10.peg or 1163395.3.2346_10.peg or 1163395.3.2347_7.peg

7. Isocitrate lyase (ICL), EC 4.1.3.1
   Isocitrate -> glyoxylate + Succinate  (cytoplasm)
   Genes: 1163395.3.2336_41.peg

8. succinate dehydrogenase (SUCD1i)
   FAD + Succinate -> FADH2 + Fumarate  (cytoplasm)

9. fumarate reductase (FRD7), EC 1.3.99.1
   Fumarate + Ubiquinol-8 -> Ubiquinone-8 + Succinate  (cytoplasm)

10. succinate dehydrogenase (irreversible) (SUCDi), EC 1.3.5.2
   Ubiquinone-8 + Succinate -> Fumarate + Ubiquinol-8  (cytoplasm)
   Genes: 1163395.3.3426_33.peg or 1163395.3.3427_29.peg

11. Fumarase (FUM), EC 4.2.1.2
   Fumarate + H2O <-> L-malate  (cytoplasm)
   Genes: 1163395.3.4252_36.peg or 1163395.3.4501_34.peg

12. (S)-Malate:FAD oxidoreductase, irreversible (MALFADOi)
   FAD + L-malate -> FADH2 + Oxaloacetate  (cytoplasm)
   Genes: WP_003102300.1 or P998_RS33660 or P998_RS10675

13. citrate synthase (CS), EC 2.3.3.1, 2.3.3.16, 2.3.3.3
   Acetyl-CoA + H2O + Oxaloacetate -> Citrate + CoA + H+  (cytoplasm)

14. Citrate Lyase (CITL), EC 4.1.3.6
   Citrate -> Acetate + Oxaloacetate  (cytoplasm)

15. Malate Dehydrogenase (MDH), EC 1.1.1.299, 1.1.1.37
   L-malate + NAD+ <-> H+ + NADH + Oxaloacetate  (cytoplasm)

16. ITP oxaloacetate carboxy lyase adding ITP phosphoenolpyruvate forming, irreversible (OAACLi)
   ITP(3-) + Oxaloacetate -> CO2 + IDP(3-) + Phosphoenolpyruvate  (cytoplasm)
   Genes: P998_RS28255 or WP_003098292.1

17. phosphoenolpyruvate carboxykinase (PPCKr), EC 4.1.1.49
   ATP + Oxaloacetate <-> ADP + CO2 + Phosphoenolpyruvate  (cytoplasm)

18. Oxaloacetate synthase, reversible (OAASr), EC 2.3.3.1, 2.3.3.3, 4.1.3.7
   Citrate + CoA + H+ <-> Acetyl-CoA + H2O + Oxaloacetate  (cytoplasm)
   Genes: 1163395.3.3428.peg

19. Malate dehydrogenase (ubiquinone 8 as acceptor) (MDH2), EC 1.1.5.4
   L-malate + Ubiquinone-8 -> Oxaloacetate + Ubiquinol-8  (cytoplasm)
   Genes: 1163395.3.1481_40.peg or 1163395.3.4824_40.peg

20. Malate dehydrogenase (menaquinone 8 as acceptor) (MDH3), EC 1.1.5.4
   L-malate + Menaquinone 8 -> Menaquinol 8 + Oxaloacetate  (cytoplasm)
   Genes: 1163395.3.1481_40.peg or 1163395.3.4824_40.peg

21. malic enzyme (NAD) (ME1), EC 1.1.1.38
   L-malate + NAD+ -> CO2 + NADH + Pyruvate  (cytoplasm)
   Genes: P998_RS10580 or WP_003103761.1

22. succinate dehydrogenase (irreversible) (menaquinone8) (SUCDimq)
   Menaquinone 8 + Succinate -> Fumarate + Menaquinol 8  (cytoplasm)
   Genes: 1163395.3.3426_33.peg or 1163395.3.3427_29.peg

23. succinyl-CoA synthetase (ADP-forming) (SUCOAS), EC 6.2.1.5
   ATP + CoA + Succinate <-> ADP + phosphate + Succinyl-CoA  (cytoplasm)
   Genes: 1163395.3.3419_20.peg or 1163395.3.3420_21.peg

24. succinyl-CoA:enzyme N6-(dihydrolipoyl)lysine S-succinyltransferase, irreversible (r0556ci)
   dihydrolipoamide + Succinyl-CoA -> S-Succinyldihydrolipoamide + CoA  (cytoplasm)
   Genes: 1163395.3.3421_13.peg or 1163395.3.3422_12.peg or 1163395.3.3423_11.peg